One subsystem of output_orthofinder_from_UTI89 (PaulineGHG/aucomana), a genome-scale metabolic model of an organism or community that the file does not name: 4 reactions and 13 genes.

1. fumarate hydratase class II
   (S)-malate <-> H2O + fumarate  (cytosol)
   Genes: (ECIAI1_1663) or (ECIAI1_4352) or (ECIAI1_1662)

2. fumarate reductase 13 kDa hydrophobic protein
   a menaquinol + fumarate <-> a menaquinone + succinate  (cytosol)
   Genes: (ECIAI1_4390) or (ECIAI1_4391) or (ECIAI1_4389) or (ECIAI1_4388)

3. malate dehydrogenase
   (S)-malate + NAD+ <-> oxaloacetate + NADH + H+  (cytosol)
   Genes: (ECIAI1_2294) or (ECIAI1_0839) or (ECIAI1_3742) or (ECIAI1_1483) or (ECIAI1_3378)

4. putative conserved protein
   (R)-methylmalonyl-CoA <-> succinyl-CoA  (cytosol)
   Genes: ECIAI1_3037

Subsystem: pyruvate fermentation to propanoate I